The Consensus Genome-Scale Metabolic Model of Yeast (hongzhonglu/digital_cell_course): Lysine metabolism
Organism: Saccharomyces cerevisiae S288C
8 reactions and 13 genes.

- 2-oxoadipic acid + L-glutamate <-> 2-oxoglutarate + L-2-aminoadipate in the cytoplasm. 2-aminoadipate transaminase (EC 2.6.1.39, 2.6.1.57, 2.6.1.7), encoded by YER152C or ARO8 [YGL202W] or BNA3 [YJL060W]. PMID 10714900, 19342587. KEGG R01939; MetaNetX MNXR95160.
- ATP + H+ + L-2-aminoadipate + NADPH -> AMP + diphosphate + L-allysine + NADP(+) in the cytoplasm. L-aminoadipate-semialdehyde dehydrogenase (NADPH) (EC 1.2.1.31, 1.2.1.95, 2.7.8.7), encoded by LYS2 [YBR115C] and LYS5 [YGL154C]. PMID 3928261. MetaNetX MNXR95156.
- H+ + L-allysine + L-glutamate + NADPH -> H2O + L-saccharopine + NADP(+) in the cytoplasm. saccharopine dehydrogenase (NADP, L-glutamate forming) (EC 1.5.1.10), encoded by LYS9 [YNR050C]. PMID 3123231. KEGG R02315; MetaNetX MNXR104236.
- H2O + L-saccharopine + NAD -> 2-oxoglutarate + H+ + L-lysine + NADH in the cytoplasm. saccharopine dehydrogenase (NAD, L-lysine forming) (EC 1.5.1.7), encoded by LYS1 [YIR034C]. PMID 3928261. KEGG R00715; MetaNetX MNXR104237.
- homocitrate <-> but-1-ene-1,2,4-tricarboxylic acid + H2O in the mitochondrion. 2-methylcitrate dehydratase (EC 4.2.1.36), encoded by LYS4 [YDR234W]. PMID 5908136. KEGG R03444; MetaNetX MNXR141287. MetaNetX ID curated (PR #220)
- but-1-ene-1,2,4-tricarboxylic acid + H2O <-> homoisocitrate in the mitochondrion. homoacontinate hydratase (EC 4.2.1.36), encoded by ACO2 [YJL200C] or LYS4 [YDR234W]. PMID 2507177. KEGG R04371; MetaNetX MNXR100552.
- homoisocitrate + NAD -> 2-oxoadipic acid + CO2 + NADH in the mitochondrion. homoisocitrate dehydrogenase (EC 1.1.1.87), encoded by LYS12 [YIL094C]. PMID 10714900. KEGG R01934; MetaNetX MNXR107239. model.S(606,430) curated (PR #222)
- S-adenosyl-L-methionine + L-lysine-[histone] <-> H+ + S-adenosyl-L-homocysteine + N6-methyl-L-lysine-[histone] in the nucleus. S-Adenosyl-L-methionine:histone-L-lysine N6-methyltransferase (EC 2.1.1.43), encoded by SET1 [YHR119W] or DOT1 [YDR440W] or SET2 [YJL168C]. KEGG R03938; MetaNetX MNXR108541. added after new annotation (PR #142)

Genes: YER152C, ARO8, BNA3, LYS4, ACO2, LYS12, LYS2, LYS5, LYS1, LYS9, SET1, DOT1, SET2